Organism: Rattus norvegicus
Category: Metabolic

## Description
A triglyceride (TG, triacylglycerol, TAG, or triacylglyceride) is an ester derived from glycerol and three fatty acids. Triglycerides are the main constituents of body fat in humans and other animals, as well as vegetable fat. They are also present in the blood to enable the bidirectional transference of adipose fat and blood glucose from the liver, and are a major component of human skin oils (Wikipedia). De novo biosynthesis of triglycerides is also known as the phosphatidic acid pathway, and it is mainly associated with the liver and adipose tissue. All membrane-localized enzymes are coloured dark green in the image. First, dihydroxyacetone phosphate (or glycerone phosphate) from glycolysis is used by the cytosolic enzyme glycerol-3-phosphate dehydrogenase [NAD(+)] to synthesize sn-glycerol 3-phosphate. Second, the mitochondrial outer membrane enzyme glycerol-3-phosphate acyltransferase esterifies an acyl-group to the sn-1 position of sn-glycerol 3-phosphate to form 1-acyl-sn-glycerol 3-phosphate (lysophosphatidic acid or LPA). The next three steps are localized to the endoplasmic reticulum membrane. The enzyme 1-acyl-sn-glycerol-3-phosphate acyltransferase converts LPA into phosphatidic acid (1,2-diacyl-sn-glycerol 3-phosphate) by esterifying an acyl-group to the sn-2 position of the glycerol backbone. Next, magnesium-dependent phosphatidate phosphatase catalyzes the conversion of phosphatidic acid into diacylglycerol. Last, the enzyme diacylglycerol O-acyltransferase synthesizes triacylglycerol from diacylglycerol and a fatty acyl-CoA.

## Reactions
1. NADH + Dihydroxyacetone phosphate + Hydrogen Ion => NAD + Glycerol 3-phosphate; enzyme: Glycerol-3-phosphate dehydrogenase [NAD(+)], cytoplasmic (Gpd1l)
2. Isoeicosanoyl-CoA + Glycerol 3-phosphate => Coenzyme A + LPA(i-20:0/0:0); enzyme: Glycerol-3-phosphate acyltransferase 2, mitochondrial (Gpat2)
3. Transport: LPA(i-20:0/0:0) [Mitochondrial Outer Membrane] => LPA(i-20:0/0:0) [Endoplasmic Reticulum Membrane]
4. Anteisopentadecanoyl-CoA + LPA(i-20:0/0:0) => Coenzyme A + PA(i-20:0/a-15:0); enzyme: 1-acylglycerol-3-phosphate O-acyltransferase 1
5. Water + PA(i-20:0/a-15:0) => DG(i-20:0/a-15:0/0:0) + Phosphate; enzyme: Lipin 2
6. DG(i-20:0/a-15:0/0:0) + Isoheptadecanoyl-CoA => Coenzyme A + TG(i-20:0/a-15:0/i-17:0); enzyme: Diacylglycerol O-acyltransferase (Dgat1)

## Linked pathways
Glycolysis via Dihydroxyacetone phosphate

## Proteins
Glycerol-3-phosphate dehydrogenase [NAD(+)] (Gpd1l, D3ZAP9); Glycerol-3-phosphate acyltransferase 2, mitochondrial (Gpat2, D3ZI76); 1-acylglycerol-3-phosphate O-acyltransferase 1; Lipin 2; Diacylglycerol O-acyltransferase 1 (Dgat1, Q9ERM3)

## Metabolites
Anteisopentadecanoyl-CoA; Coenzyme A; DG(i-20:0/a-15:0/0:0); Dihydroxyacetone phosphate; Glycerol 3-phosphate; Hydrogen Ion; Isoeicosanoyl-CoA; Isoheptadecanoyl-CoA; LPA(i-20:0/0:0); NAD; NADH; PA(i-20:0/a-15:0); Phosphate; TG(i-20:0/a-15:0/i-17:0); Water

Pathway: De Novo Triacylglycerol Biosynthesis TG(i-20:0/a-15:0/i-17:0) (SMP0107468, PW108509)